Terpenoid backbone biosynthesis in Campylobacter jejuni RM1221
Subsystem of AGORA2 Campylobacter jejuni RM1221, a genome-scale metabolic model of Campylobacter jejuni RM1221, version 2.01. It holds 15 reactions and 10 genes.

- Glyceraldehyde 3-phosphate + H+ + Pyruvate -> CO2 + 1-deoxy-D-xylulose 5-phosphate in the cytosol. 1-deoxy-D-xylulose 5-phosphate synthase (EC 4.1.3.37), encoded by 195099.5.367.peg. MetaNetX MNXR55306.
- 1-deoxy-D-xylulose 5-phosphate + H+ + NADPH <-> 2-C-methyl-D-erythritol 4-phosphate + NADP+ in the cytosol. 1-deoxy-D-xylulose reductoisomerase, reversible (EC 1.1.1.267), encoded by CJE_RS07615 or WP_002867315.1. MetaNetX MNXR1818.
- 2-C-methyl-D-erythritol 4-phosphate + CTP + H+ -> 4-(cytidine 5-diphospho)-2-C-methyl-D-erythritol + Diphosphate in the cytosol. 2-C-methyl-D-erythritol 4-phosphate cytidylyltransferase (EC 2.7.7.60), encoded by CJE_RS08835. MetaNetX MNXR69431.
- 4-(cytidine 5-diphospho)-2-C-methyl-D-erythritol + ATP -> 2-phospho-4-(cytidine 5-diphospho)-2-C-methyl-D-erythritol + ADP + H+ in the cytosol. 4-(cytidine 5-diphospho)-2-C-methyl-D-erythritol kinase (EC 2.7.1.148), encoded by CJE_RS06215. MetaNetX MNXR1102.
- 2-phospho-4-(cytidine 5-diphospho)-2-C-methyl-D-erythritol -> 2-C-methyl-D-erythritol 2,4-cyclodiphosphate + CMP in the cytosol. 2-C-methyl-D-erythritol 2,4-cyclodiphosphate synthase (EC 4.6.1.12), encoded by CJE_RS08835. MetaNetX MNXR3474.
- 2-C-methyl-D-erythritol 2,4-cyclodiphosphate + NADH -> 1-hydroxy-2-methyl-2-(E)-butenyl 4-diphosphate + H2O + NAD+ in the cytosol. 2C-methyl-D-erythritol 2,4 cyclodiphosphate dehydratase (EC 1.17.7.1), encoded by CJE_RS03935. MetaNetX MNXR55700.
- 1-hydroxy-2-methyl-2-(E)-butenyl 4-diphosphate + H+ + NADH -> Dimethylallyl diphosphate + H2O + NAD+ in the cytosol. 1-hydroxy-2-methyl-2-(E)-butenyl 4-diphosphate reductase (dmpp) (EC 1.17.1.2), encoded by CJE_RS04910 or WP_002857098.1. MetaNetX MNXR68731.
- 1-hydroxy-2-methyl-2-(E)-butenyl 4-diphosphate + H+ + NADPH <-> Dimethylallyl diphosphate + H2O + NADP+ in the cytosol. 4-hydroxy-3-methylbut-2-enyl diphosphate reductase (NADP), reversible (EC 1.17.1.2), encoded by WP_002857098.1 or CJE_RS04910. MetaNetX MNXR71767.
- Dimethylallyl diphosphate + Leachianone G <-> Diphosphate + Sophoraflavanone G in the cytosol. dimethylallyl-diphosphate:leachianone-G 2-dimethylallyltransferase, encoded by CJE_RS00825.
- 1-hydroxy-2-methyl-2-(E)-butenyl 4-diphosphate + H+ + NADH -> H2O + Isopentenyl diphosphate + NAD+ in the cytosol. 1-hydroxy-2-methyl-2-(E)-butenyl 4-diphosphate reductase (ipdp) (EC 1.17.1.2), encoded by CJE_RS04910 or WP_002857098.1. MetaNetX MNXR55660.
- all-trans-Heptaprenyl diphosphate + Isopentenyl diphosphate -> all-trans-Octaprenyl diphosphate + Diphosphate in the cytosol. all-trans-Heptaprenyltransferase (EC 2.5.1.90), no gene assigned. MetaNetX MNXR74518.
- all-trans-Hexaprenyl diphosphate + Isopentenyl diphosphate -> all-trans-Heptaprenyl diphosphate + Diphosphate in the cytosol. trans-hexaprenyltranstransferase (EC 2.5.1.30), no gene assigned. MetaNetX MNXR69238.
- Farnesyl diphosphate + 3 Isopentenyl diphosphate -> all-trans-Hexaprenyl diphosphate + 3 Diphosphate in the cytosol. Hexaprenyl-pyrophosphate-synthase (EC 2.5.1.83), no gene assigned. MetaNetX MNXR57406.
- 1-hydroxy-2-methyl-2-(E)-butenyl 4-diphosphate + H+ + NADPH -> H2O + Isopentenyl diphosphate + NADP+ in the cytosol. isopentenyl-diphosphateNAD(P)+ oxidoreductase (EC 1.17.1.2), encoded by WP_002857098.1 or CJE_RS04910. MetaNetX MNXR57060.
- H2O + O2 + Prenyl-L-cysteine -> L-cysteine + Hydrogen peroxide + Prenal in the cytosol. S-prenyl-L-cysteine:oxygen oxidoreductase, encoded by WP_002852283.1.